Marvinbryantia_formatexigens_I_52_DSM_14469 (TobyL98/RP2_gutFBA): Aminosugar metabolism
Organism: Marvinbryantia formatexigens
13 reactions and 19 genes.

reaction | equation | compartment | EC | gene rule | PMID
ACGAM2E: N-acetylglucosamine 2-epimerase | N-acetyl-D-glucosamine ⇌ N-acetyl-D-mannosamine | cytosol | 5.1.3.8 | 478749.5.peg.1507 or 478749.5.peg.1960 | -
AMANK: N-acetyl-D-mannosamine kinase | ATP + N-acetyl-D-mannosamine → proton + ADP + N-acetyl-D-mannosamine 6-phosphate(2-) | cytosol | 2.7.1.60 | 478749.5.peg.184 | -
AMANAPEr: N-acetylmannosamine 6-phosphate epimerase | N-acetyl-D-mannosamine 6-phosphate(2-) ⇌ N-acetyl-D-glucosamine 6-phosphate(2-) | cytosol | 5.1.3.9 | 478749.5.peg.185 | -
AGDC: N-acetylglucosamine-6-phosphate deacetylase | Water + N-acetyl-D-glucosamine 6-phosphate(2-) → acetate + D-Glucosamine 6-phosphate | cytosol | 3.5.1.25 | 478749.5.peg.1279 or 478749.5.peg.2475 | -
G6PDA: glucosamine-6-phosphate deaminase | Water + D-Glucosamine 6-phosphate → Ammonium + D-Fructose 6-phosphate | cytosol | 3.5.99.6 | 478749.5.peg.1280 or 478749.5.peg.2474 | -
GF6PTA: glutamine-fructose-6-phosphate transaminase | L-glutamine + D-Fructose 6-phosphate → L-glutamate(1-) + D-Glucosamine 6-phosphate | cytosol | 2.6.1.16 | 478749.5.peg.4306 | -
UAG2EMA: UDP-N-acetyl-D-glucosamine 2-epimerase (Hydrolysis) | Water + UDP-N-acetyl-alpha-D-glucosamine(2-) ⇌ proton + N-acetyl-D-mannosamine + UDP | cytosol | 3.2.1.183, 5.1.3.14, 5.1.3.7 | 478749.5.peg.3775 | -
ACNML: N-Acetylneuraminate lyase | N-acetylneuraminate → N-acetyl-D-mannosamine + pyruvate | cytosol | 4.1.3.3 | 478749.5.peg.183 or 478749.5.peg.3 | -
UAGDP: UDP-N-acetylglucosamine diphosphorylase | proton + UTP + N-Acetyl-D-glucosamine 1-phosphate → Diphosphate + UDP-N-acetyl-alpha-D-glucosamine(2-) | cytosol | 2.7.7.23 | 478749.5.peg.1772 | -
UAG2E: UDP-N-acetylglucosamine 2-epimerase | UDP-N-acetyl-alpha-D-glucosamine(2-) ⇌ UDP-N-acetyl-D-mannosamine | cytosol | 5.1.3.14 | 478749.5.peg.3775 | -
UAG4E: UDP-N-acetylglucosamine 4-epimerase | UDP-N-acetyl-alpha-D-glucosamine(2-) ⇌ UDP-N-acetyl-D-galactosamine(2-) | cytosol | 5.1.3.2, 5.1.3.7 | 478749.5.peg.2485 or 478749.5.peg.2589 or 478749.5.peg.4288 | -
UAGCVT_r: UDP-N-acetylglucosamine 1-carboxyvinyltransferase (EC 2.5.1.7) | Phosphoenolpyruvate + UDP-N-acetyl-alpha-D-glucosamine(2-) ⇌ hydrogenphosphate + UDP-N-acetyl-3-O-(1-carboxyvinyl)-D-glucosamine | cytosol | 2.5.1.7 | 478749.5.peg.2583 or 478749.5.peg.726 | -
UDPGALM: UDPgalactopyranose mutase | UDP-D-galactose(2-) → UDP-D-galacto-1,4-furanose | cytosol | 5.4.99.9 | 478749.5.peg.2407 | -